One subsystem of Acinetobacter_sp._ADP1_SEED_model (yw595/SEED), a genome-scale metabolic model of Acinetobacter baylyi ADP1: 6 reactions and 4 genes.

- ATP + Glycerol <=> ADP + Glycerol-3-phosphate in the cytosol. ATP:glycerol 3-phosphotransferase (EC 2.7.1.30), encoded by peg.929.
- H2O + Glycerophosphoethanolamine <=> Glycerol-3-phosphate + Aminoethanol in the cytosol. sn-Glycero-3-phosphoethanolamine glycerophosphohydrolase (EC 3.1.4.46), encoded by peg.223.
- NAD + Glycerol-3-phosphate <=> NADH + H+ + Glycerone-phosphate in the cytosol. sn-Glycerol-3-phosphate:NAD+ 2-oxidoreductase (EC 1.1.1.8), encoded by peg.491.
- FAD + Glycerol-3-phosphate <=> Glycerone-phosphate + FADH2 in the cytosol. sn-Glycerol-3-phosphate:(acceptor) 2-oxidoreductase (EC 1.1.99.5), encoded by peg.2590.
- NADP + Glycerol-3-phosphate <=> NADPH + H+ + Glycerone-phosphate in the cytosol. sn-Glycerol-3-phosphate:NADP+ 2-oxidoreductase (EC 1.1.1.94), encoded by peg.491.
- H2O + Glycerophosphocholine <=> Glycerol-3-phosphate + Choline in the cytosol. sn-Glycero-3-phosphocholine glycerophosphohydrolase (EC 3.1.4.46), encoded by peg.223.

Genes: peg.929, peg.223, peg.491, peg.2590

Subsystem: Glycerol and Glycerol-3-phosphate Uptake and Utilization